Lactobacillus antri DSM 16041 (Tjmoutinho/Lactobacillus), a genome-scale metabolic model of Limosilactobacillus antri DSM 16041: subsystems with one or two reactions
The model file names no subsystems; reactions are grouped by the subsystem or pathway that their identifiers have in BiGG, VMH, KEGG or MetaCyc, so a group may be only a fragment of its pathway.

Biosynthesis of siderophore group nonribosomal peptides
1. Isochorismate pyruvate-hydrolase, EC 3.3.2.1
   H2O + Isochorismate → Pyruvate + 2,3-Dihydroxy-2,3-dihydrobenzoate  (cytosol)
   Genes: 525309_._3_._peg_._1469

Benzoate degradation
1. (S)-3-Hydroxybutanoyl-CoA:NADP+ oxidoreductase, EC 1.1.1.157
   NADP + (S)-3-Hydroxybutyryl-CoA ⇌ NADPH + H+ + Acetoacetyl-CoA  (cytosol)
   Genes: 525309_._3_._peg_._344 or 525309_._3_._peg_._344
2. 4-Carboxymuconolactone carboxy-lyase, EC 4.1.1.44
   H+ + 4-Carboxymuconolactone → CO2 + 3-oxoadipate-enol-lactone  (cytosol)
   Genes: 525309_._3_._peg_._639

Limonene and pinene degradation
1. trans-2-Methyl-5-isopropylhexa-2,5-dienal dehydrogenase, EC 1.2.1.-
   H2O + NAD + trans-2-Methyl-5-isopropylhexa-2,5-dienal ⇌ NADH + 2 H+ + trans-2-Methyl-5-isopropylhexa-2,5-dienoic acid  (cytosol)
   Genes: 525309_._3_._peg_._1290
2. cis-2-Methyl-5-isopropylhexa-2,5-dienal dehydrogenase, EC 1.2.1.-
   H2O + NAD + cis-2-Methyl-5-isopropylhexa-2,5-dienal ⇌ NADH + 2 H+ + cis-2-Methyl-5-isopropylhexa-2,5-dienoic acid  (cytosol)
   Genes: 525309_._3_._peg_._1290

(aminomethyl)phosphonate degradation
1. diphosphate phosphohydrolase, EC 3.6.1.1
   H2O + PPi → 2 Phosphate + H+  (cytosol)
   Genes: 525309_._3_._peg_._69

Phosphonate and phosphinate metabolism
1. CTP:ethanolamine-phosphate cytidylyltransferase, EC 2.7.7.14
   CTP + Ciliatine ⇌ PPi + H+ + CMPciliatine  (cytosol)
   Genes: 525309_._3_._peg_._273

Phenylalanine, tyrosine and tryptophan biosynthesis
1. ATP:shikimate 3-phosphotransferase, EC 2.7.1.71
   ATP + Shikimate ⇌ ADP + H+ + 3-phosphoshikimate  (cytosol)
   Genes: 525309_._3_._peg_._62
2. 5-O-(1-Carboxyvinyl)-3-phosphoshikimate phosphate-lyase (chorismate-forming), EC 4.2.3.5
   5-O--1-Carboxyvinyl-3-phosphoshikimate → Phosphate + Chorismate  (cytosol)
   Genes: 525309_._3_._peg_._64

Ascorbate and aldarate metabolism
1. galactarate hydro-lyase (5-dehydro-4-deoxy-D-glucarate-forming), EC 4.2.1.42
   D-Mucic acid → H2O + 5-Dehydro-4-deoxy-D-glucarate  (cytosol)
   Genes: 525309_._3_._peg_._1552
2. rxn07493, EC 2.7.7.-, 2.7.7.69
   Phosphate + H+ + GDP-L-galactose ⇌ GDP + L-Galactose 1-phosphate  (cytosol)
   Genes: 525309_._3_._peg_._98

pyruvate fermentation to opines
1. N-(D-1-carboxyethyl)-beta-alanine:NAD+ oxidoreductase (beta-alanine-forming), EC 1.5.1.26
   H2O + NAD + beta-Alanopine ⇌ NADH + Pyruvate + H+ + beta-Alanine  (cytosol)
   Genes: 525309_._3_._peg_._95

L-proline biosynthesis II (from arginine)
1. L-Citrulline N5-carbamoyldihydrolase, EC 3.5.1.20
   H2O + 2 H+ + Citrulline ⇌ CO2 + NH3 + Ornithine  (cytosol)
   Genes: 525309_._3_._peg_._573

Steroid biosynthesis
1. rxn07312, EC 2.1.1.41
   S-Adenosyl-L-methionine + Cycloartenol ⇌ S-Adenosyl-homocysteine + H+ + 24-Methylenecycloartanol  (cytosol)
   Genes: 525309_._3_._peg_._96
2. S-Adenosyl-L-methionine:zymosterol C-methyltransferase, EC 2.1.1.41
   S-Adenosyl-L-methionine + Zymosterol ⇌ S-Adenosyl-homocysteine + H+ + Fecosterol  (cytosol)
   Genes: 525309_._3_._peg_._96

fructan biosynthesis
1. sucrose:sucrose 1'-beta-D-fructosyltransferase, EC 2.4.1.99
   2 Sucrose ⇌ D-Glucose + 1F-beta-D-Fructosylsucrose  (cytosol)
   Genes: 525309_._3_._peg_._1491 or 525309_._3_._peg_._1708

glycerol degradation I
1. glycerol transport in/out via diffusion reversible
   Glycerol [cytosol] ⇌ Glycerol [extracellular]
   Genes: 525309_._3_._peg_._543

citrate lyase activation
1. ATP:3'-dephospho-CoA 5-triphosphoribosyltransferase, EC 2.4.2.52, 2.7.8.25
   ATP + Dephospho-CoA ⇌ Adenine + 2'-(5''-triphosphoribosyl)-3'-dephospho-CoA  (cytosol)
   Genes: 525309_._3_._peg_._366

Clavulanic acid biosynthesis
1. rxn03762, EC 2.5.1.66
   L-Arginine + Glyceraldehyde3-phosphate ⇌ Phosphate + H+ + L-N2-(2-Carboxyethyl)arginine  (cytosol)
   Genes: 525309_._3_._peg_._1978 or 525309_._3_._peg_._354

Aminobenzoate degradation
1. Acylamide aminohydrolase, EC 3.5.1.4
   H2O + Benzamide → NH3 + Benzoate  (cytosol)
   Genes: 525309_._3_._peg_._1040

acetyl-CoA fermentation to butanoate II
1. (S)-3-Hydroxybutanoyl-CoA:NADP+ oxidoreductase, EC 1.1.1.157, 1.1.1.36
   NADP + 3-Hydroxybutanoyl-CoA ⇌ NADPH + 2 H+ + Acetoacetyl-CoA  (cytosol)
   Genes: 525309_._3_._peg_._344

Synthesis and degradation of ketone bodies
1. acetyl-CoA:acetoacetyl-CoA C-acetyltransferase (thioester-hydrolysing, carboxymethyl-forming), EC 2.3.3.10, 4.1.3.5
   H2O + Acetyl-CoA + Acetoacetyl-CoA → CoA + H+ + HMG-CoA  (cytosol)
   Genes: 525309_._3_._peg_._504

1,3-propanediol biosynthesis (engineered)
1. D-glucose transport in via proton symport
   D-Glucose [extracellular] + H+ [extracellular] ⇌ D-Glucose [cytosol] + H+ [cytosol]
   Genes: 525309_._3_._peg_._318

Ether lipid metabolism
1. rxn07261, EC 2.7.8.1
   CMP + 2 H+ + Plasmenylethanolamine ⇌ CDPethanolamine + 1-Alkenyl-2-acylglycerol  (cytosol)
   Genes: 525309_._3_._peg_._429
2. CDPethanolamine:1-alkyl-2-acylglycerol ethanolaminephosphotransferase, EC 2.7.8.1
   CDPethanolamine + 1-Alkyl-2-acylglycerol ⇌ CMP + 2 H+ + 1-Alkyl-2-acylglycerophosphoethanolamine  (cytosol)
   Genes: 525309_._3_._peg_._429

Lipoic acid metabolism
1. ATP:lipoate adenylyltransferase, EC 2.7.7.63
   ATP + Lipoate ⇌ PPi + Lipoyl-AMP  (cytosol)
   Genes: 525309_._3_._peg_._1393 or 525309_._3_._peg_._1974

succinoglycan biosynthesis
1. UDP galactose:undecaprenyl-phosphate galactose phosphotransferase, EC 2.7.8.6
   UDP-galactose + Undecaprenylphosphate ⇌ UMP + alpha-D-Galactosyl-diphosphoundecaprenol  (cytosol)
   Genes: 525309_._3_._peg_._1528

Polycyclic aromatic hydrocarbon degradation
1. rxn03921, EC 1.2.1.-
   H2O + NAD + 1-Hydroxy-2-naphthaldehyde ⇌ NADH + 2 H+ + 1-Hydroxy-2-naphthoate  (cytosol)
   Genes: 525309_._3_._peg_._1290
2. 2-formylbenzoate:NAD+ oxidoreductase, EC 1.2.1.78
   H2O + NAD + o-Formylbenzoic acid ⇌ NADH + 2 H+ + Phthalate  (cytosol)
   Genes: 525309_._3_._peg_._1290

Lysine degradation
1. 6-Amino-2-oxohexanoate cyclation
   2-Oxo-6-aminocaproate → H2O + H+ + delta1-Piperideine-2-carboxylate  (cytosol)
2. N2-(D-1-carboxylethyl)-L-lysine:NADP+ oxidoreductase (L-lysine-forming), EC 1.5.1.16
   H2O + NADP + Lysopine ⇌ NADPH + Pyruvate + L-Lysine + H+  (cytosol)
   Genes: 525309_._3_._peg_._1039

Chloroalkane and chloroalkene degradation
1. trans-3-Chloro-2-propene-1-ol:NAD+ oxidoreductase, EC 1.1.1.1
   NAD + trans-3-Chloro-2-propene-1-ol ⇌ NADH + H+ + 3-Chloroallyl aldehyde  (cytosol)
   Genes: 525309_._3_._peg_._1016 or 525309_._3_._peg_._1220 or 525309_._3_._peg_._1740 or 525309_._3_._peg_._762 or 525309_._3_._peg_._794 or 525309_._3_._peg_._862
2. cis-3-Chloro-2-propene-1-ol:NAD+ oxidoreductase, EC 1.1.1.1
   NAD + cis-3-Chloro-2-propene-1-ol ⇌ NADH + H+ + cis-3-Chloroallyl aldehyde  (cytosol)
   Genes: 525309_._3_._peg_._1016 or 525309_._3_._peg_._1220 or 525309_._3_._peg_._1740 or 525309_._3_._peg_._762 or 525309_._3_._peg_._794 or 525309_._3_._peg_._862

Flavone and flavonol biosynthesis
1. S-Adenosyl-L-methionine:5,7,4'-trihydroxyflavone 4'-O-methyltransferase, EC 2.1.1.75
   S-Adenosyl-L-methionine + Apigenin ⇌ S-Adenosyl-homocysteine + H+ + Acacetin  (cytosol)
   Genes: 525309_._3_._peg_._1121 or 525309_._3_._peg_._1747

rubber biosynthesis
1. Farnesyl diphosphate:Isopentenyl diphosphate farnesyl cistransferase, EC 2.5.1.-
   Isopentenyldiphosphate + Farnesyldiphosphate → PPi + H+ + trans,trans,cis-Geranylgeranyl diphosphate  (cytosol)
   Genes: 525309_._3_._peg_._515

Nitrogen metabolism
1. nitrite:NADP+ oxidoreductase, EC 1.7.1.2, 1.7.1.3
   H2O + NADP + Nitrite ⇌ NADPH + H+ + Nitrate  (cytosol)
   Genes: 525309_._3_._peg_._1163

sophoraflavanone G biosynthesis
1. dimethylallyl-diphosphate:leachianone-G 2''-dimethylallyltransferase, EC 2.5.1.71
   DMAPP + Leachianone G ⇌ PPi + H+ + Sophoraflavanone G  (cytosol)
   Genes: 525309_._3_._peg_._242

Valine, leucine and isoleucine biosynthesis
1. (R)-2,3-Dihydroxy-3-methylpentanoate hydro-lyase, EC 4.2.1.9
   2,3-Dihydroxy-3-methylvalerate → H2O + 3MOP  (cytosol)
   Genes: 525309_._3_._peg_._56
2. L-Isoleucine:NAD+ oxidoreductase(deaminating), EC 1.4.1.9
   H2O + NAD + L-Isoleucine → NADH + NH3 + H+ + 3MOP  (cytosol)

heterolactic fermentation
1. rxn11040, EC 1.1.1.343, 1.1.1.44
   NAD + 6-Phospho-D-gluconate ⇌ NADH + CO2 + D-Ribulose5-phosphate  (cytosol)
   Genes: 525309_._3_._peg_._1370 or 525309_._3_._peg_._1812

ATP biosynthesis
1. F(1)-ATPase, EC 3.6.3.14, 7.1.2.2
   ADP [cytosol] + Phosphate [cytosol] + 4 H+ [extracellular] ⇌ H2O [cytosol] + ATP [cytosol] + 3 H+ [cytosol]
   Genes: 525309_._3_._peg_._356 and 525309_._3_._peg_._357 and 525309_._3_._peg_._358 and 525309_._3_._peg_._359 and 525309_._3_._peg_._360

D-Alanine metabolism
1. alanine racemase, EC 5.1.1.1
   L-Alanine ⇌ D-Alanine  (cytosol)
   Genes: 525309_._3_._peg_._2008 or 525309_._3_._peg_._1488
2. D-AlanineD-Alanine ligase (ADP-forming), EC 6.3.2.4
   ATP + 2 D-Alanine → ADP + Phosphate + H+ + Ala-Ala  (cytosol)

Lipopolysaccharide biosynthesis
1. CTP:3-deoxy-D-manno-octulosonate cytidylyltransferase, EC 2.7.7.38
   CTP + KDO → PPi + H+ + CMP-KDO  (cytosol)
   Genes: 525309_._3_._peg_._516

superpathway of methylglyoxal degradation
1. D-lactate dehydrogenase, EC 1.1.-.-, 1.1.2.4, 1.1.5.-
   D-Lactate + Ubiquinone-8 → Pyruvate + Ubiquinol-8  (cytosol)
   Genes: 525309_._3_._peg_._1186 or 525309_._3_._peg_._1190 or 525309_._3_._peg_._1287 or 525309_._3_._peg_._1347

aerobic respiration I (cytochrome c)
1. dihydronicotinamide adenine dinucleotide-coenzyme Q reductase, EC 1.6.5.2, 1.6.5.3, 1.6.5.9
   NADH + H+ + Ubiquinone-8 → NAD + Ubiquinol-8  (cytosol)
   Genes: 525309_._3_._peg_._1011

dibenzothiophene desulfurization
1. 2'-hydroxybiphenyl-2-sulfinate sulfohydrolase, EC 3.13.1.3
   H2O + 2'-Hydroxybiphenyl-2-sulfinate ⇌ Sulfite + 2-Biphenylol  (cytosol)
   Genes: 525309_._3_._peg_._52

lactose degradation II
1. 3-Ketolactose galactohydrolase, EC 3.2.1.23
   H2O + 3-Ketolactose ⇌ beta-D-Glucose + 3-Keto-beta-D-galactose  (cytosol)
   Genes: 525309_._3_._peg_._395

Toluene degradation
1. (3S)-3-Hydroxyacyl-CoA:NAD+ oxidoreductase, EC 1.1.1.35
   NAD + (Hydroxymethylphenyl)succinyl-CoA ⇌ NADH + H+ + Benzoylsuccinyl-CoA  (cytosol)
   Genes: 525309_._3_._peg_._344

Penicillin and cephalosporin biosynthesis
1. rxn02896, EC 5.1.1.17
   Isopenicillin N ⇌ Penicillin N  (cytosol)
   Genes: 525309_._3_._peg_._1993

Carotenoid biosynthesis
1. violaxanthin-neoxanthin isomerase (epoxide-opening), EC 5.3.99.9
   Violaxanthin ⇌ Neoxanthin  (cytosol)
   Genes: 525309_._3_._peg_._694 or 525309_._3_._peg_._985
2. violaxanthin-neoxanthin isomerase (epoxide-opening), EC 5.3.99.9
   9'-cis-Neoxanthin ⇌ 9-cis-Violaxanthin  (cytosol)
   Genes: 525309_._3_._peg_._694 or 525309_._3_._peg_._985

Cyanoamino acid metabolism
1. (Z)-phenylacetaldehyde-oxime hydro-lyase, EC 4.99.1.7
   (Z)-Phenylacetaldehyde oxime ⇌ H2O + Benzyl cyanide  (cytosol)
   Genes: 525309_._3_._peg_._2008

Selenocompound metabolism
1. ATP:selenide, water phosphotransferase, EC 2.7.9.3
   H2O + ATP + Selenide ⇌ Phosphate + AMP + 2 H+ + Selenophosphate  (cytosol)
   Genes: 525309_._3_._peg_._1995

Metabolism of xenobiotics by cytochrome P450
1. Trichloroethanol:NAD+ oxidoreductase, EC 1.1.1.1
   NADH + H+ + Chloral hydrate ⇌ H2O + NAD + Trichloroethanol  (cytosol)
   Genes: 525309_._3_._peg_._1016 or 525309_._3_._peg_._1220 or 525309_._3_._peg_._1740 or 525309_._3_._peg_._762 or 525309_._3_._peg_._794 or 525309_._3_._peg_._862

Glycosphingolipid biosynthesis - ganglio series
1. CMP-N-acetylneuraminate:alpha-N-acetylneuraminyl-2,3-beta-D-galactoside alpha-2,8-N-acetylneuraminyltransferase, EC 2.4.99.8
   CMP-N-acetylneuraminate + GM3 ⇌ CMP + H+ + GD3  (cytosol)
   Genes: 525309_._3_._peg_._225
2. D-Galactosyl-N-acetyl-D-galactosaminyl-(N-acetylneuraminyl)-D- galactosyl-D-glucosylceramide galactohydrolase, EC 3.2.1.23
   H2O + GM1 ⇌ Galactose + GM2  (cytosol)
   Genes: 525309_._3_._peg_._395

L-lysine biosynthesis V
1. rxn04658, EC 1.2.1.-
   NADPH + H+ + N2-Acetyl-L-aminoadipyl-delta-phosphate → NADP + Phosphate + N2-Acetyl-L-aminoadipate semialdehyde  (cytosol)
   Genes: 525309_._3_._peg_._1290

Sesquiterpenoid and triterpenoid biosynthesis
1. (2E,6E)-farnesyl-diphosphate lyase [(3E,6E)-alpha-farnesene-forming], EC 4.2.3.46
   Farnesyldiphosphate ⇌ PPi + H+ + alpha-Farnesene  (cytosol)
   Genes: 525309_._3_._peg_._64

Drug metabolism - other enzymes
1. 5-fluorouridine monophosphate:diphosphate phospho-alpha-D-ribosyl-transferase, EC 2.4.2.10
   PRPP + 5-FU ⇌ PPi + 5-Fluorouridine monophosphate  (cytosol)
   Genes: 525309_._3_._peg_._704
2. 5'-deoxy-5-fluorocytidine aminohydrolase, EC 3.5.4.5
   H2O + H+ + 5'-Deoxy-5-fluorocytidine ⇌ NH3 + Doxifluridine  (cytosol)
   Genes: 525309_._3_._peg_._1474 or 525309_._3_._peg_._228

Styrene degradation
1. AMID5, EC 3.5.1.4
   H2O + Acrylamide → NH3 + Acrylate  (cytosol)
   Genes: 525309_._3_._peg_._1040

C5-Branched dibasic acid metabolism
1. methyloxaloacetate carboxy-lyase (2-oxobutanoate-forming), EC 4.1.1.3
   CO2 + 2-Oxobutyrate ⇌ H+ + Methyloxaloacetate  (cytosol)
   Genes: 525309_._3_._peg_._144

Tyrosine metabolism
1. 3,4-Dihydroxyphenylethyleneglycol:NAD+ oxidoreductase, EC 1.1.1.1
   NAD + 3,4-Dihydroxyphenylethyleneglycol ⇌ NADH + H+ + 3,4-Dihydroxymandelaldehyde  (cytosol)
   Genes: 525309_._3_._peg_._1016 or 525309_._3_._peg_._1220 or 525309_._3_._peg_._1740 or 525309_._3_._peg_._762 or 525309_._3_._peg_._794 or 525309_._3_._peg_._862

sedoheptulose bisphosphate bypass
1. ATP:Sedoheptulose 7-phosphate 1-phosphotransferase, EC 2.7.1.11
   ATP + Sedoheptulose7-phosphate ⇌ ADP + H+ + Sedoheptulose 1,7-bisphosphate  (cytosol)
   Genes: 525309_._3_._peg_._1781 or 525309_._3_._peg_._840

Polyketide sugar unit biosynthesis
1. dTDP-4-amino-4,6-dideoxy-D-glucose ammonia-lyase(dTDP-3-oxo-4,6-dideoxy-D-glucose-forming), EC 4.3.1.-
   dTDP-4-amino-4,6-dideoxy-D-glucose ⇌ NH3 + dTDP-3-oxo-4,6-dideoxy-D-glucose  (cytosol)
   Genes: 525309_._3_._peg_._1584

pentose phosphate pathway (oxidative branch) I
1. D-glucose-6-phosphate:NADP+ 1-oxidoreductase, EC 1.1.1.363, 1.1.1.49
   NADP + D-glucose-6-phosphate ⇌ NADPH + H+ + 6-phospho-D-glucono-1-5-lactone  (cytosol)
   Genes: 525309_._3_._peg_._1371

2'-deoxymugineic acid phytosiderophore biosynthesis
1. S-adenosyl-L-methionine:S-adenosyl-L-methionine 3-amino-3-carboxypropyltransferase, EC 2.5.1.43
   3 S-Adenosyl-L-methionine ⇌ 4 H+ + 3 5-Methylthioadenosine + Nicotianamine  (cytosol)
   Genes: 525309_._3_._peg_._100

superpathway of pentose and pentitol degradation
1. D-Arabinonate hydro-lyase, EC 4.2.1.5
   D-Arabinonate ⇌ H2O + 2-Dehydro-3-deoxy-D-xylonate  (cytosol)
   Genes: 525309_._3_._peg_._117

enterobacterial common antigen biosynthesis
1. UDP-N-acetyl-D-glucosamine:undecaprenyl-phosphate N-acetyl-D-glucosamine phosphotransferase, EC 2.7.8.33
   UDP-N-acetylglucosamine + Undecaprenylphosphate → UMP + Undecaprenyl diphospho N-acetyl-glucosamine  (cytosol)

L-isoleucine degradation I
1. (S)-3-methyl-2-oxopentanoate:NAD+ 2-oxidoreductase (CoA-methylbutanoylating), EC 1.2.1.-, 1.2.1.25
   NAD + CoA + 3MOP → NADH + CO2 + 2-Methylbutyryl-CoA  (cytosol)

Sulfur metabolism
1. L-homocysteine hydrogen-sulfide-lyase (deaminating; 2-oxobutanoate-forming), EC 4.4.1.2
   H2O + Homocysteine → NH3 + H+ + 2-Oxobutyrate + H2S  (cytosol)

poly(ribitol phosphate) wall teichoic acid biosynthesis I (B. subtilis)
1. UDP-N-acetyl-D-mannosamine:N-acetyl-beta-D-glucosaminyldiphosphoundecaprenol beta-1,4-N-acetylmannosaminyltransferase, EC 2.4.1.187
   UDP-N-acetyl-D-mannosamine + Undecaprenyl diphospho N-acetyl-glucosamine → UDP + N-Acetyl-beta-D-mannosaminyl-1,4-N-acetyl-D- glucosaminyldiphosphoundecaprenol  (cytosol)

superpathway of chorismate metabolism
1. 1,4-dihydroxy-2-naphthoate octaprenyltransferase, EC 2.5.1.74
   1-4-Dihydroxy-2-naphthoate + Farnesylfarnesylgeraniol → CO2 + PPi + 2-Demethylmenaquinol 8  (cytosol)
2. S-adenosylmethione:2-demthylmenaquinole methyltransferase (menaquinone 8), EC 2.1.1.163
   S-Adenosyl-L-methionine + 2-Demethylmenaquinol 8 → S-Adenosyl-homocysteine + H+ + Menaquinol 8  (cytosol)

superpathway of branched chain amino acid biosynthesis
1. ketol-acid reductoisomerase (2-Acetolactate), EC 1.1.1.86
   NADPH + H+ + 2-Aceto-2-hydroxybutanoate → NADP + 2,3-Dihydroxy-3-methylvalerate  (cytosol)